Fructose and mannose metabolism in Fructilactobacillus sanfranciscensis
Subsystem of Lactobacillus sanfranciscensis DSM 20451 (Tjmoutinho/Lactobacillus), a genome-scale metabolic model of Fructilactobacillus sanfranciscensis. It holds 4 reactions and 4 genes.
The model file names no subsystems; reactions are grouped by the subsystem or pathway that their identifiers have in BiGG, VMH, KEGG or MetaCyc, so a group may be only a fragment of its pathway.

1. ATP:D-glyceraldehyde 3-phosphotransferase, EC 2.7.1.28
   ATP + D-Glyceraldehyde <-> ADP + H+ + Glyceraldehyde3-phosphate  (cytosol)
   Genes: 1423800_._3_._peg_._208

2. D-Glucitol:NAD+ 2-oxidoreductase, EC 1.1.1.124, 1.1.1.138, 1.1.1.14
   NAD + Sorbitol <-> NADH + H+ + D-Fructose  (cytosol)
   Genes: 1423800_._3_._peg_._749

3. ATP:D-fructose 1-phosphotransferase, EC 2.7.1.3
   ATP + D-Fructose <-> ADP + H+ + D-fructose-1-phosphate  (cytosol)
   Genes: 1423800_._3_._peg_._795

4. L-Rhamnulose-1-phosphate lactaldehyde-lyase, EC 4.1.2.19
   L-Rhamnulose 1-phosphate <-> Glycerone-phosphate + L-Lactaldehyde  (cytosol)
   Genes: 1423800_._3_._peg_._663

Genes: 1423800_._3_._peg_._208, 1423800_._3_._peg_._795, 1423800_._3_._peg_._749, 1423800_._3_._peg_._663